One subsystem of No description (dengxiao01/model_contorl), a genome-scale metabolic model of Aspergillus nidulans FGSC A4: 4 reactions and 4 genes.
The model file names no subsystems; reactions are grouped by the subsystem or pathway that their identifiers have in BiGG, VMH, KEGG or MetaCyc, so a group may be only a fragment of its pathway.

reaction | equation | compartment | EC | gene rule | PMID
mnxr188149 | GMP + diphosphate + 2 H(+) + AMP + L-glutamate ⇌ XMP + L-glutamine + ATP + H2O | generic compartment 1 | 6.3.5.2 | gua1;AN5566 | -
mnxr188594 | orotidine 5'-phosphate + H(+) ⇌ UMP + CO2 | generic compartment 1 | 4.1.1.23 | pyrG;AN6157 | -
mnxr192558 | L-aspartate + carbamoyl phosphate ⇌ H(+) + N-carbamoyl-L-aspartate + phosphate | generic compartment 1 | 2.1.3.2 | pyrABCN;AN0565 | -
mnxr192666 | IMP + GTP + L-aspartate + 2 H(+) ⇌ GDP + N6-(1,2-Dicarboxyethyl)-AMP + phosphate | generic compartment 1 | 6.3.4.4 | adB;oxpA;AN0893 | -

Subsystem: Purine and Pyrimidine Biosynthesis